Organism: Rattus norvegicus
Category: Metabolic
Propagated by homology from PW016350

Description:
Phosphatidylethanolamines (PE) are a class of phospholipids that incorporate a phosphoric acid headgroup into a diacylglycerol backbone. They are the second most abundant phospholipid in eukaryotic cell membranes, and contrary to phosphatidylcholine, it is concentrated with phosphatidylserine in the cell membrane's inner leaflet. In the visualization, all enzymes that are dark green in colour are membrane-localized. The first pathway synthesizes phosphatidylethanolamine from ethanolamine via the Kennedy pathway. First, the cytosol-localized enzyme choline/ethanolamine kinase catalyzes the conversion of choline into phosphocholine. Second, choline-phosphate cytidylyltransferase, localized to the endoplasmic reticulum membrane, catalyzes the conversion of phosphocholine to CDP-choline. Last, choline/ethanolaminephosphotransferase catalyzes phosphatidylcholine biosynthesis from CDP-choline. It requires either magnesium or manganese ions as cofactors. Phosphatidylethanolamine is also synthesized from phosphatidylserine at the mitochondrial inner membrane by phosphatidylserine decarboxylase. Phosphatidylserine, itself, is synthesized using a base-exchange reaction with phosphatidylcholine. This reaction is catalyzed by phosphatidylserine synthase which is located in the endoplasmic reticulum membrane.

Reactions and transport:
1. L-Serine + PC(20:2(11Z,14Z)/20:4(5Z,8Z,11Z,14Z)) => Choline + PS(20:2(11Z,14Z)/20:4(5Z,8Z,11Z,14Z)); catalyst: Phosphatidylserine synthase 1 (Ptdss1); EC 2.7.8.-
2. Transport: PS(20:2(11Z,14Z)/20:4(5Z,8Z,11Z,14Z)) [Endoplasmic Reticulum Membrane] => PS(20:2(11Z,14Z)/20:4(5Z,8Z,11Z,14Z)) [Mitochondrial Inner Membrane]
3. PS(20:2(11Z,14Z)/20:4(5Z,8Z,11Z,14Z)) => PE(20:2(11Z,14Z)/20:4(5Z,8Z,11Z,14Z)) + Carbon dioxide; catalyst: Phosphatidylserine decarboxylase proenzyme, mitochondrial (Pisd)
4. Transport: PE(20:2(11Z,14Z)/20:4(5Z,8Z,11Z,14Z)) [Endoplasmic Reticulum Membrane] => PE(20:2(11Z,14Z)/20:4(5Z,8Z,11Z,14Z)) [Mitochondrial Inner Membrane]
5. Ethanolamine + Adenosine triphosphate => Adenosine diphosphate + Hydrogen Ion + O-Phosphoethanolamine; catalyst: Choline/ethanolamine kinase (Chka); EC 2.7.1.82
6. Cytidine triphosphate + O-Phosphoethanolamine => CDP-Ethanolamine + Pyrophosphate; catalyst: Ethanolamine-phosphate cytidylyltransferase (Pcyt2); EC 2.7.7.14
7. CDP-Ethanolamine + DG(20:2(11Z,14Z)/20:4(5Z,8Z,11Z,14Z)/0:0) => Cytidine monophosphate + PE(20:2(11Z,14Z)/20:4(5Z,8Z,11Z,14Z)); catalyst: Cholinephosphotransferase 1 (Chpt1)

Linked pathways:
Phosphatidylcholine Biosynthesis via PC(20:2(11Z,14Z)/20:4(5Z,8Z,11Z,14Z))

Proteins:
Phosphatidylserine decarboxylase proenzyme, mitochondrial (Pisd, D3ZAW2); Phosphatidylserine synthase 1 (Ptdss1, Q5PQL5); Ethanolamine-phosphate cytidylyltransferase (Pcyt2, O88637); Choline kinase alpha (Chka, Q01134); Cholinephosphotransferase 1 (Chpt1, Q66H21)

Metabolites:
Adenosine diphosphate; Adenosine triphosphate; CDP-Ethanolamine; Carbon dioxide; Choline; Cytidine monophosphate; Cytidine triphosphate; DG(20:2(11Z,14Z)/20:4(5Z,8Z,11Z,14Z)/0:0); Ethanolamine; Hydrogen Ion; L-Serine; O-Phosphoethanolamine; PC(20:2(11Z,14Z)/20:4(5Z,8Z,11Z,14Z)); PE(20:2(11Z,14Z)/20:4(5Z,8Z,11Z,14Z)); PS(20:2(11Z,14Z)/20:4(5Z,8Z,11Z,14Z)); Pyrophosphate

Pathway: Phosphatidylethanolamine Biosynthesis PE(20:2(11Z,14Z)/20:4(5Z,8Z,11Z,14Z)) (SMP0087798, PW088817)